. (ModelSEED/MicrobiomeNotebooks): biotin biosynthesis I
Organism: Phocaeicola plebeius DSM 17135
10 reactions and 8 genes.
The model file names no subsystems; reactions are grouped by the subsystem or pathway that their identifiers have in BiGG, VMH, KEGG or MetaCyc, so a group may be only a fragment of its pathway.

reaction | equation | compartment | EC | gene rule | PMID
rxn41452_c0: [c0] | S-Adenosyl-L-methionine + Malonyl-acyl-carrierprotein- <-> S-Adenosyl-homocysteine + Malonyl-acp-methyl-ester | cytosol | 2.1.1.197 | CDLIDF_15910 | -
rxn47768_c0: 3-oxo-glutaryl-[acp] methyl ester synthase | Malonyl-acyl-carrierprotein- + Malonyl-acp-methyl-ester <-> CO2 + ACP + 3-Ketoglutaryl-ACP-methyl-ester | cytosol | - | CDLIDF_14000 or CDLIDF_04405 | -
rxn21857_c0: 3-oxo-glutaryl-[acp] methyl ester reductase | NADPH + H+ + 3-Ketoglutaryl-ACP-methyl-ester <-> NADP + 3-Hydroxyglutaryl-ACP-methyl-ester | cytosol | 1.1.1.100 | CDLIDF_07415 or CDLIDF_11340 | -
rxn21858_c0: RXN-11477 | 3-Hydroxyglutaryl-ACP-methyl-ester -> H2O + Enoylglutaryl-ACP-methyl-esters | cytosol | 4.2.1.59 | CDLIDF_08460 | -
rxn21859_c0: RXN-11478 | NADPH + H+ + Enoylglutaryl-ACP-methyl-esters <-> NADP + Glutaryl-ACP-methyl-esters | cytosol | 1.3.1.10 | CDLIDF_08580 | -
rxn21860_c0: RXN-11479 | Malonyl-acyl-carrierprotein- + Glutaryl-ACP-methyl-esters -> CO2 + ACP + 3-Ketopimeloyl-ACP-methyl-esters | cytosol | 2.3.1.41 | CDLIDF_14000 | -
rxn21861_c0: 3-oxo-pimeloyl-[acp] methyl ester reductase | NADPH + H+ + 3-Ketopimeloyl-ACP-methyl-esters <-> NADP + 3-hydroxypimeloyl-ACP-methyl-esters | cytosol | 1.1.1.100 | CDLIDF_07415 or CDLIDF_07415 or CDLIDF_11340 | -
rxn21862_c0: RXN-11481 | 3-hydroxypimeloyl-ACP-methyl-esters -> H2O + Enoylpimeloyl-ACP-methyl-esters | cytosol | 4.2.1.59 | CDLIDF_08460 | -
rxn21863_c0: RXN-11482 | NADPH + H+ + Enoylpimeloyl-ACP-methyl-esters <-> NADP + O-[S-(6-methoxycarbonylhexanoyl)pantetheine-4'-phosphoryl]-L-serine(1-) residue | cytosol | 1.3.1.10 | CDLIDF_08580 | -
rxn17731_c0: biotin synthase | 2 S-Adenosyl-L-methionine + L-Cysteine + Dethiobiotin -> L-Alanine + 2 L-Methionine + BIOT + 2 5'-Deoxyadenosine | cytosol | 2.8.1.6 | CDLIDF_15930 | -

Genes: CDLIDF_07415, CDLIDF_11340, CDLIDF_14000, CDLIDF_04405, CDLIDF_08460, CDLIDF_15910, CDLIDF_08580, CDLIDF_15930